Model Exported from COBRA Toolbox (emilpaulitz/PCM): MetaCyc:pentose phosphate pathway (non-oxidative branch) I
Organism: an organism or community that the file does not name
8 reactions and 4 genes.

- D-Fructose 6-phosphate + Glyceraldehyde 3-phosphate + 0.173385 prot_G00596 => 2 H+, proton + Xylulose 5-phosphate + Erythrose 4-phosphate in the chloroplast. D-Fructose 6-phosphate:D-glyceraldehyde-3-phosphate glycolaldehyde transferase (EC 2.2.1.1), encoded by ATws_4_2G43830. Rhea 27626, 27627; KEGG R01067; MetaNetX MNXR106812.
- 2 H+, proton + Xylulose 5-phosphate + Erythrose 4-phosphate + 0.173385 prot_G00596 => D-Fructose 6-phosphate + Glyceraldehyde 3-phosphate in the chloroplast. D-Fructose 6-phosphate:D-glyceraldehyde-3-phosphate glycolaldehyde transferase (reversible) (EC 2.2.1.1), encoded by ATws_4_2G43830. Rhea 27626, 27627; KEGG R01067; MetaNetX MNXR106812.
- D-Fructose 6-phosphate + Glyceraldehyde 3-phosphate + 0.173354 prot_G00843 => 2 H+, proton + Xylulose 5-phosphate + Erythrose 4-phosphate in the chloroplast. D-Fructose 6-phosphate:D-glyceraldehyde-3-phosphate glycolaldehyde transferase (EC 2.2.1.1), encoded by ATws_4_3G55640. Rhea 27626, 27627; KEGG R01067; MetaNetX MNXR106812.
- 2 H+, proton + Xylulose 5-phosphate + Erythrose 4-phosphate + 0.173354 prot_G00843 => D-Fructose 6-phosphate + Glyceraldehyde 3-phosphate in the chloroplast. D-Fructose 6-phosphate:D-glyceraldehyde-3-phosphate glycolaldehyde transferase (reversible) (EC 2.2.1.1), encoded by ATws_4_3G55640. Rhea 27626, 27627; KEGG R01067; MetaNetX MNXR106812.
- D-Fructose 6-phosphate + Erythrose 4-phosphate + 0.495503 prot_G01238 => 2 H+, proton + Glyceraldehyde 3-phosphate + Sedoheptulose 7-phosphate in the chloroplast. sedoheptulose-7-phosphate:D-glyceraldehyde-3-phosphate glyceronetransferase (reversible) (EC 2.2.1.2), encoded by ATws_4_5G21170. Rhea 17053, 17054; KEGG R08575; MetaNetX MNXR112107.
- 2 H+, proton + Glyceraldehyde 3-phosphate + Sedoheptulose 7-phosphate + 0.849979 prot_G01238 => D-Fructose 6-phosphate + Erythrose 4-phosphate in the chloroplast. sedoheptulose-7-phosphate:D-glyceraldehyde-3-phosphate glyceronetransferase (EC 2.2.1.2), encoded by ATws_4_5G21170. Rhea 17053, 17054; KEGG R08575; MetaNetX MNXR112107.
- Xylulose 5-phosphate + 0.000975235 prot_G01481 => Ribulose 5-phosphate in the chloroplast. D-Ribulose-5-phosphate 3-epimerase (reversible) (EC 5.1.3.1), encoded by ATws_4_5G59850. Rhea 13677, 13678; KEGG R01529; MetaNetX MNXR104083.
- Ribulose 5-phosphate + 0.000975235 prot_G01481 => Xylulose 5-phosphate in the chloroplast. D-Ribulose-5-phosphate 3-epimerase (EC 5.1.3.1), encoded by ATws_4_5G59850. Rhea 13677, 13678; KEGG R01529; MetaNetX MNXR104083.

Genes: ATws_4_2G43830, ATws_4_3G55640, ATws_4_5G59850, ATws_4_5G21170